KBase model GCF_001702135.1: Arginine and proline metabolism
Organism: Fructilactobacillus lindneri
9 reactions and 4 genes.
The model file names no subsystems; reactions are grouped by the subsystem or pathway that their identifiers have in BiGG, VMH, KEGG or MetaCyc, so a group may be only a fragment of its pathway.

1. L-glutamate 5-semialdehyde dehydratase (spontaneous)
   L-Glutamate5-semialdehyde -> H2O + H+ + 1-Pyrroline-5-carboxylate  (cytosol)

2. L-Proline:NADP+ 5-oxidoreductase, EC 1.5.1.2
   NADP + L-Proline <-> NADPH + 2 H+ + 1-Pyrroline-5-carboxylate  (cytosol)
   Genes: AYR59_RS02840

3. L-Proline:NAD+ 5-oxidoreductase, EC 1.5.1.2
   NAD + L-Proline <-> NADH + 2 H+ + 1-Pyrroline-5-carboxylate  (cytosol)
   Genes: AYR59_RS02840

4. N2-Acetyl-L-ornithine amidohydrolase, EC 3.5.1.14, 3.5.1.16
   H2O + N-Acetylornithine <-> Acetate + Ornithine  (cytosol)
   Genes: AYR59_RS06780 and AYR59_RS04945

5. Carbamoyl-phosphate:L-ornithine carbamoyltransferase, EC 2.1.3.3
   Ornithine + Carbamoylphosphate -> Phosphate + H+ + Citrulline  (cytosol)
   Genes: AYR59_RS06710

6. L-ornithine carboxy-lyase (putrescine-forming), EC 4.1.1.17
   Ornithine + H+ -> CO2 + Putrescine  (cytosol)

7. L-Ornithine:2-oxo-acid aminotransferase, EC 2.6.1.13
   L-Glutamate + L-Glutamate5-semialdehyde -> 2-Oxoglutarate + Ornithine  (cytosol)

8. 4-aminobutanal:NAD+ 1-oxidoreductase, EC 1.2.1.-, 1.2.1.19, 1.2.1.3
   NADH + 2 H+ + GABA -> H2O + NAD + 4-Aminobutanal  (cytosol)

9. Spermidine:(acceptor) oxidoreductase, EC 1.5.3.14, 1.5.99.6
   H2O2 + 4-Aminobutanal + 1,3-Propanediamine -> H2O + O2 + Spermidine  (cytosol)